Glycerophospholipid metabolism in Achromobacter xylosoxidans (part 1 of 2)
Subsystem of Achromobacter xylosoxidans GCA_001299295.1 (cristalzucsd/Achromobacter_xylosoxidans), a genome-scale metabolic model of Achromobacter xylosoxidans. It holds 159 reactions and 31 genes.
The model file names no subsystems; reactions are grouped by the subsystem or pathway that their identifiers have in BiGG, VMH, KEGG or MetaCyc, so a group may be only a fragment of its pathway.

reaction | equation | compartment | EC | gene rule | PMID
GPDDA1: Glycerophosphodiester phosphodiesterase (Glycerophosphocholine) | Sn-Glycero-3-phosphocholine + H2O => H+ + Glycerol 3-phosphate + Choline | cytoplasm | 3.1.4.46, 3.1.4.2 | G_CUI44170__46__1 [CUI44170.1] | -
PGSA180: Phosphatidylglycerol synthase (n-C18:0) | Glycerol 3-phosphate + CDP-1,2-dioctadecanoylglycerol => H+ + CMP + Phosphatidylglycerophosphate (dioctadecanoyl, n-C18:0) | cytoplasm | 2.7.8.5 | G_CUJ78342__46__1 [CUJ78342.1] | -
PGPP180: Phosphatidylglycerol phosphate phosphatase (n-C18:0) | H2O + Phosphatidylglycerophosphate (dioctadecanoyl, n-C18:0) => Phosphate + Phosphatidylglycerol (dioctadecanoyl, n-C18:0) | cytoplasm | 3.1.3.27 | G_CUI89315__46__1 [CUI89315.1] | -
G3PAT141: Glycerol-3-phosphate acyltransferase (C14:1) | Glycerol 3-phosphate + Cis-tetradec-7-enoyl-[acyl-carrier protein] (n-C14:1) => 1-tetradec-7-enoyl-sn-glycerol 3-phosphate + Acyl carrier protein | cytoplasm | 2.3.1.15 | G_CUI70850__46__1 [CUI70850.1] | -
AGPAT141: 1-tetradec-7-enoyl-sn-glycerol 3-phosphate O-acyltransferase (n-C14:1) | Cis-tetradec-7-enoyl-[acyl-carrier protein] (n-C14:1) + 1-tetradec-7-enoyl-sn-glycerol 3-phosphate => 1,2-ditetradec-7-enoyl-sn-glycerol 3-phosphate + Acyl carrier protein | cytoplasm | 2.3.1.51 | G_CUJ78931__46__1 [CUJ78931.1] or G_CUJ77838__46__1 [CUJ77838.1] | -
DASYN141: CDP-diacylglycerol synthetase (n-C14:1) | H+ + 1,2-ditetradec-7-enoyl-sn-glycerol 3-phosphate + CTP => CDP-1,2-ditetradec-7-enoylglycerol + Diphosphate | cytoplasm | 2.7.7.41 | G_CUI48174__46__1 [CUI48174.1] | -
PGSA141: Phosphatidylglycerol synthase (n-C14:1) | Glycerol 3-phosphate + CDP-1,2-ditetradec-7-enoylglycerol => Phosphatidylglycerophosphate (ditetradec-7-enoyl, n-C14:1) + H+ + CMP | cytoplasm | - | G_CUJ55973__46__1 [CUJ55973.1] | -
PGPP141: Phosphatidylglycerol phosphate phosphatase (n-C14:1) | Phosphatidylglycerophosphate (ditetradec-7-enoyl, n-C14:1) + H2O => Phosphate + Phosphatidylglycerol (ditetradec-7-enoyl, n-C14:1) | cytoplasm | - | G_CUI89315__46__1 [CUI89315.1] | -
PSSA141: Phosphatidylserine syntase (n-C14:1) | L-Serine + CDP-1,2-ditetradec-7-enoylglycerol => H+ + CMP + Phosphatidylserine (ditetradec-7-enoyl, n-C14:1) | cytoplasm | - | G_CUI63516__46__1 [CUI63516.1] | -
PSD141: Phosphatidylserine decarboxylase (n-C14:1) | H+ + Phosphatidylserine (ditetradec-7-enoyl, n-C14:1) => Phosphatidylethanolamine (ditetradec-7-enoyl, n-C14:1) + CO2 | cytoplasm | - | G_CUI40653__46__1 [CUI40653.1] | -
G3PAT181: Glycerol-3-phosphate acyltransferase (C18:1) | Glycerol 3-phosphate + Cis-octadec-11-enoyl-[acyl-carrier protein] (n-C18:1) => 1-octadec-11-enoyl-sn-glycerol 3-phosphate + Acyl carrier protein | cytoplasm | 2.3.1.15 | G_CUI70850__46__1 [CUI70850.1] | -
AGPAT181: 1-octadec-7-enoyl-sn-glycerol 3-phosphate O-acyltransferase (n-C18:1) | 1-octadec-11-enoyl-sn-glycerol 3-phosphate + Cis-octadec-11-enoyl-[acyl-carrier protein] (n-C18:1) => 1,2-dioctadec-11-enoyl-sn-glycerol 3-phosphate + Acyl carrier protein | cytoplasm | 2.3.1.51 | G_CUJ78931__46__1 [CUJ78931.1] or G_CUJ77838__46__1 [CUJ77838.1] | -
DASYN181: CDP-diacylglycerol synthetase (n-C18:1) | H+ + 1,2-dioctadec-11-enoyl-sn-glycerol 3-phosphate + CTP => Diphosphate + CDP-1,2-dioctadec-11-enoylglycerol | cytoplasm | 2.7.7.41 | G_CUI48174__46__1 [CUI48174.1] | -
PGSA181: Phosphatidylglycerol synthase (n-C18:1) | Glycerol 3-phosphate + CDP-1,2-dioctadec-11-enoylglycerol => H+ + CMP + Phosphatidylglycerophosphate (dioctadec-11-enoyl, n-C18:1) | cytoplasm | 2.7.8.5 | G_CUJ78342__46__1 [CUJ78342.1] | -
PGPP181: Phosphatidylglycerol phosphate phosphatase (n-C18:1) | H2O + Phosphatidylglycerophosphate (dioctadec-11-enoyl, n-C18:1) => Phosphate + Phosphatidylglycerol (dioctadec-11-enoyl, n-C18:1) | cytoplasm | 3.1.3.27 | G_CUI89315__46__1 [CUI89315.1] | -
CFAS180G: Cyclopropane fatty acid synthase (Phosphatidylglycerol, n-C18:0) | 2 S-Adenosyl-L-methionine + Phosphatidylglycerol (dioctadec-11-enoyl, n-C18:1) => 2 H+ + 2 S-Adenosyl-L-homocysteine + Cyclopropane phosphatidylglycerol (dioctadec-11,12-cyclo-anoyl, n-C18:0 cyclo) | cytoplasm | 2.1.1.79 | G_CUJ15524__46__1 [CUJ15524.1] or G_CUJ78131__46__1 [CUJ78131.1] | -
PSSA181: Phosphatidylserine syntase (n-C18:1) | L-Serine + CDP-1,2-dioctadec-11-enoylglycerol => H+ + Phosphatidylserine (dioctadec-11-enoyl, n-C18:1) + CMP | cytoplasm | 2.7.8.8 | G_CUI63516__46__1 [CUI63516.1] | -
PSD181: Phosphatidylserine decarboxylase (n-C18:1) | H+ + Phosphatidylserine (dioctadec-11-enoyl, n-C18:1) => Phosphatidylethanolamine (dioctadec-11-enoyl, n-C18:1) + CO2 | cytoplasm | 4.1.1.65 | G_CUI40653__46__1 [CUI40653.1] | -
CFAS180E: Cyclopropane fatty acid synthase (Phosphatidylethanolamine, n-C18:0) | 2 S-Adenosyl-L-methionine + Phosphatidylethanolamine (dioctadec-11-enoyl, n-C18:1) => 2 H+ + 2 S-Adenosyl-L-homocysteine + Cyclopropane phosphatidylethanolamine (dioctadec-11,12-cyclo-anoyl, n-C18:0 cyclo) | cytoplasm | 2.1.1.79 | G_CUJ15524__46__1 [CUJ15524.1] or G_CUJ78131__46__1 [CUJ78131.1] | -
G3PAT140: Glycerol-3-phosphate acyltransferase (C14:0) | Glycerol 3-phosphate + Myristoyl-ACP (n-C14:0ACP) => 1-tetradecanoyl-sn-glycerol 3-phosphate + Acyl carrier protein | cytoplasm | 2.3.1.15 | G_CUI70739__46__1 [CUI70739.1] | -
AGPAT140: 1-tetradecanoyl-sn-glycerol 3-phosphate O-acyltransferase (n-C14:0) | 1-tetradecanoyl-sn-glycerol 3-phosphate + Myristoyl-ACP (n-C14:0ACP) => 1,2-ditetradecanoyl-sn-glycerol 3-phosphate + Acyl carrier protein | cytoplasm | 2.3.1.51 | G_CUJ78931__46__1 [CUJ78931.1] or G_CUJ77838__46__1 [CUJ77838.1] | -
DASYN140: CDP-diacylglycerol synthetase (n-C14:0) | H+ + CTP + 1,2-ditetradecanoyl-sn-glycerol 3-phosphate => CDP-1,2-ditetradecanoylglycerol + Diphosphate | cytoplasm | 2.7.7.41 | G_CUI48174__46__1 [CUI48174.1] | -
PGSA140: Phosphatidylglycerol synthase (n-C14:0) | Glycerol 3-phosphate + CDP-1,2-ditetradecanoylglycerol => H+ + Phosphatidylglycerophosphate (ditetradecanoyl, n-C14:0) + CMP | cytoplasm | - | G_CUJ78342__46__1 [CUJ78342.1] | -
PGPP140: Phosphatidylglycerol phosphate phosphatase (n-C14:0) | Phosphatidylglycerophosphate (ditetradecanoyl, n-C14:0) + H2O => Phosphate + Phosphatidylglycerol (ditetradecanoyl, n-C14:0) | cytoplasm | - | G_CUI89315__46__1 [CUI89315.1] | -
G3PAT160: Glycerol-3-phosphate acyltransferase (C16:0) | Glycerol 3-phosphate + Palmitoyl-ACP (n-C16:0ACP) => 1-hexadecanoyl-sn-glycerol 3-phosphate + Acyl carrier protein | cytoplasm | 2.3.1.15 | G_CUI70850__46__1 [CUI70850.1] | -
AGPAT160: 1-hexadecanoyl-sn-glycerol 3-phosphate O-acyltransferase (n-C16:0) | 1-hexadecanoyl-sn-glycerol 3-phosphate + Palmitoyl-ACP (n-C16:0ACP) => 1,2-dihexadecanoyl-sn-glycerol 3-phosphate + Acyl carrier protein | cytoplasm | 2.3.1.51 | G_CUJ78931__46__1 [CUJ78931.1] or G_CUJ77838__46__1 [CUJ77838.1] | -
DASYN160: CDP-diacylglycerol synthetase (n-C16:0) | 1,2-dihexadecanoyl-sn-glycerol 3-phosphate + H+ + CTP => Diphosphate + CDP-1,2-dihexadecanoylglycerol | cytoplasm | 2.7.7.41 | G_CUI48174__46__1 [CUI48174.1] | -
PGSA160: Phosphatidylglycerol synthase (n-C16:0) | Glycerol 3-phosphate + CDP-1,2-dihexadecanoylglycerol => H+ + Phosphatidylglycerophosphate (dihexadecanoyl, n-C16:0) + CMP | cytoplasm | 2.7.8.5 | G_CUJ78342__46__1 [CUJ78342.1] | -
PGPP160: Phosphatidylglycerol phosphate phosphatase (n-C16:0) | Phosphatidylglycerophosphate (dihexadecanoyl, n-C16:0) + H2O => Phosphate + Phosphatidylglycerol (dihexadecanoyl, n-C16:0) | cytoplasm | 3.1.3.27 | G_CUI89315__46__1 [CUI89315.1] | -
PSSA160: Phosphatidylserine syntase (n-C16:0) | L-Serine + CDP-1,2-dihexadecanoylglycerol => H+ + Phosphatidylserine (dihexadecanoyl, n-C16:0) + CMP | cytoplasm | 2.7.8.8 | G_CUI63516__46__1 [CUI63516.1] | -
PSD160: Phosphatidylserine decarboxylase (n-C16:0) | H+ + Phosphatidylserine (dihexadecanoyl, n-C16:0) => Phosphatidylethanolamine (dihexadecanoyl, n-C16:0) + CO2 | cytoplasm | 4.1.1.65 | G_CUI40653__46__1 [CUI40653.1] | -
G3PAT161: Glycerol-3-phosphate acyltransferase (C16:1) | Glycerol 3-phosphate + Cis-hexadec-9-enoyl-[acyl-carrier protein] (n-C16:1) => 1-hexadec-9-enoyl-sn-glycerol 3-phosphate + Acyl carrier protein | cytoplasm | 2.3.1.15 | G_CUI70850__46__1 [CUI70850.1] | -
AGPAT161: 1-hexadec-7-enoyl-sn-glycerol 3-phosphate O-acyltransferase (n-C16:1) | Cis-hexadec-9-enoyl-[acyl-carrier protein] (n-C16:1) + 1-hexadec-9-enoyl-sn-glycerol 3-phosphate => 1,2-dihexadec-9-enoyl-sn-glycerol 3-phosphate + Acyl carrier protein | cytoplasm | 2.3.1.51 | G_CUJ78931__46__1 [CUJ78931.1] or G_CUJ77838__46__1 [CUJ77838.1] | -
DASYN161: CDP-diacylglycerol synthetase (n-C16:1) | H+ + CTP + 1,2-dihexadec-9-enoyl-sn-glycerol 3-phosphate => CDP-1,2-dihexadec-9-enoylglycerol + Diphosphate | cytoplasm | 2.7.7.41 | G_CUI48174__46__1 [CUI48174.1] | -
PSSA161: Phosphatidylserine syntase (n-C16:1) | CDP-1,2-dihexadec-9-enoylglycerol + L-Serine => H+ + Phosphatidylserine (dihexadec-9-enoyl, n-C16:1) + CMP | cytoplasm | 2.7.8.8 | G_CUI63516__46__1 [CUI63516.1] | -
PSD161: Phosphatidylserine decarboxylase (n-C16:1) | H+ + Phosphatidylserine (dihexadec-9-enoyl, n-C16:1) => Phosphatidylethanolamine (dihexadec-9enoyl, n-C16:1) + CO2 | cytoplasm | 4.1.1.65 | G_CUI40653__46__1 [CUI40653.1] | -
CFAS160E: Cyclopropane fatty acid synthase (Phosphatidylethanolamine, n-C16:0) | 2 S-Adenosyl-L-methionine + Phosphatidylethanolamine (dihexadec-9enoyl, n-C16:1) => 2 H+ + Cyclopropane phosphatidylethanolamine (dihexadec-9,10-cyclo-anoyl, n-C16:0 cyclo) + 2 S-Adenosyl-L-homocysteine | cytoplasm | 2.1.1.79 | G_CUJ15524__46__1 [CUJ15524.1] or G_CUJ78131__46__1 [CUJ78131.1] | -
PGSA161: Phosphatidylglycerol synthase (n-C16:1) | CDP-1,2-dihexadec-9-enoylglycerol + Glycerol 3-phosphate => H+ + Phosphatidylglycerophosphate (dihexadec-9-enoyl, n-C16:1) + CMP | cytoplasm | 2.7.8.5 | G_CUJ78342__46__1 [CUJ78342.1] | -
PGPP161: Phosphatidylglycerol phosphate phosphatase (n-C16:1) | Phosphatidylglycerophosphate (dihexadec-9-enoyl, n-C16:1) + H2O => Phosphatidylglycerol (dihexadec-9-enoyl, n-C16:1) + Phosphate | cytoplasm | 3.1.3.27 | G_CUI89315__46__1 [CUI89315.1] | -
CFAS160G: Cyclopropane fatty acid synthase (Phosphatidylglycerol, n-C16:0) | Phosphatidylglycerol (dihexadec-9-enoyl, n-C16:1) + 2 S-Adenosyl-L-methionine => 2 H+ + 2 S-Adenosyl-L-homocysteine + Cyclopropane phosphatidylglycerol (dihexadec-9,10-cyclo-anoyl, n-C16:0 cyclo) | cytoplasm | 2.1.1.79 | G_CUJ15524__46__1 [CUJ15524.1] or G_CUJ78131__46__1 [CUJ78131.1] | -
G3PAT120: Glycerol-3-phosphate acyltransferase (C12:0) | Glycerol 3-phosphate + Dodecanoyl-ACP (n-C12:0ACP) => 1-dodecanoyl-sn-glycerol 3-phosphate + Acyl carrier protein | cytoplasm | 2.3.1.15 | G_CUI70850__46__1 [CUI70850.1] | -
AGPAT120: 1-tetradecanoyl-sn-glycerol 3-phosphate O-acyltransferase (n-C12:0) | Dodecanoyl-ACP (n-C12:0ACP) + 1-dodecanoyl-sn-glycerol 3-phosphate => 1,2-didodecanoyl-sn-glycerol 3-phosphate + Acyl carrier protein | cytoplasm | 2.3.1.51 | G_CUJ78931__46__1 [CUJ78931.1] or G_CUJ77838__46__1 [CUJ77838.1] | -
DASYN120: CDP-diacylglycerol synthetase (n-C12:0) | H+ + CTP + 1,2-didodecanoyl-sn-glycerol 3-phosphate => CDP-1,2-didodecanoylglycerol + Diphosphate | cytoplasm | 2.7.7.41 | G_CUI48174__46__1 [CUI48174.1] | -
PGSA120: Phosphatidylglycerol synthase (n-C12:0) | CDP-1,2-didodecanoylglycerol + Glycerol 3-phosphate => H+ + CMP + Phosphatidylglycerophosphate (didodecanoyl, n-C12:0) | cytoplasm | 2.7.8.5 | G_CUJ78342__46__1 [CUJ78342.1] | -
PGPP120: Phosphatidylglycerol phosphate phosphatase (n-C14:0) | H2O + Phosphatidylglycerophosphate (didodecanoyl, n-C12:0) => Phosphate + Phosphatidylglycerol (didodecanoyl, n-C12:0) | cytoplasm | 3.1.3.27 | G_CUI89315__46__1 [CUI89315.1] | -
PSSA120: Phosphatidylserine syntase (n-C12:0) | CDP-1,2-didodecanoylglycerol + L-Serine => H+ + Phosphatidylserine (didodecanoyl, n-C12:0) + CMP | cytoplasm | 2.7.8.8 | G_CUI63516__46__1 [CUI63516.1] | -
PSD120: Phosphatidylserine decarboxylase (n-C12:0) | H+ + Phosphatidylserine (didodecanoyl, n-C12:0) => Phosphatidylethanolamine (didodecanoyl, n-C12:0) + CO2 | cytoplasm | 4.1.1.65 | G_CUI40653__46__1 [CUI40653.1] | -
APG3PAT120: Acyl-phosphate:glycerol-3-phosphate acyltransferase (C12:0) | Glycerol 3-phosphate + Dodecanoly-phosphate (n-C12:0) => H+ + Phosphate + 1-dodecanoyl-sn-glycerol 3-phosphate | cytoplasm | - | G_CUI44596__46__1 [CUI44596.1] | -
APG3PAT180: Acyl-phosphate:glycerol-3-phosphate acyltransferase (C18:0) | Glycerol 3-phosphate + Octadecanoyl-phosphate (n-C18:0) => H+ + Phosphate + 1-octadecanoyl-sn-glycerol 3-phosphate | cytoplasm | - | G_CUI44596__46__1 [CUI44596.1] | -
AGPAT180: 1-octadecanoyl-sn-glycerol 3-phosphate O-acyltransferase (n-C18:0) | Octadecanoyl-ACP (n-C18:0ACP) + 1-octadecanoyl-sn-glycerol 3-phosphate => 1,2-dioctadecanoyl-sn-glycerol 3-phosphate + Acyl carrier protein | cytoplasm | 2.3.1.51 | G_CUJ78931__46__1 [CUJ78931.1] or G_CUJ77838__46__1 [CUJ77838.1] | -
DASYN180: CDP-diacylglycerol synthetase (n-C18:0) | H+ + CTP + 1,2-dioctadecanoyl-sn-glycerol 3-phosphate => CDP-1,2-dioctadecanoylglycerol + Diphosphate | cytoplasm | 2.7.7.41 | G_CUI48174__46__1 [CUI48174.1] | -
PSSA180: Phosphatidylserine syntase (n-C18:0) | L-Serine + CDP-1,2-dioctadecanoylglycerol => H+ + Phosphatidylserine (dioctadecanoyl, n-C18:0) + CMP | cytoplasm | 2.7.8.8 | G_CUI63516__46__1 [CUI63516.1] | -
PSD180: Phosphatidylserine decarboxylase (n-C18:0) | H+ + Phosphatidylserine (dioctadecanoyl, n-C18:0) => Phosphatidylethanolamine (dioctadecanoyl, n-C18:0) + CO2 | cytoplasm | 4.1.1.65 | G_CUI40653__46__1 [CUI40653.1] | -
APG3PAT161: Acyl-phosphate:glycerol-3-phosphate acyltransferase (C16:1) | Glycerol 3-phosphate + Hexadecanoyl-phosphate (n-C16:1) => H+ + Phosphate + 1-hexadec-9-enoyl-sn-glycerol 3-phosphate | cytoplasm | - | G_CUI44596__46__1 [CUI44596.1] | -
APG3PAT160: Acyl-phosphate:glycerol-3-phosphate acyltransferase (C16:0) | Glycerol 3-phosphate + Hexadecanoyl-phosphate (n-C16:0) => H+ + 1-hexadecanoyl-sn-glycerol 3-phosphate + Phosphate | cytoplasm | - | G_CUI44596__46__1 [CUI44596.1] | -
APG3PAT181: Acyl-phosphate:glycerol-3-phosphate acyltransferase (C18:1) | Glycerol 3-phosphate + Octadecanoyl-phosphate (n-C18:1) => 1-octadec-11-enoyl-sn-glycerol 3-phosphate + H+ + Phosphate | cytoplasm | - | G_CUI44596__46__1 [CUI44596.1] | -
APG3PAT141: Acyl-phosphate:glycerol-3-phosphate acyltransferase (C14:1) | Glycerol 3-phosphate + Tetradecanoyl-phosphate (n-C14:1) => H+ + Phosphate + 1-tetradec-7-enoyl-sn-glycerol 3-phosphate | cytoplasm | - | G_CUI44596__46__1 [CUI44596.1] | -
APG3PAT140: Acyl-phosphate:glycerol-3-phosphate acyltransferase (C14:0) | Glycerol 3-phosphate + Tetradecanoyl-phosphate (n-C14:0) => H+ + Phosphate + 1-tetradecanoyl-sn-glycerol 3-phosphate | cytoplasm | - | G_CUI44596__46__1 [CUI44596.1] | -
G3PAT180: Glycerol-3-phosphate acyltransferase (C18:0) | Glycerol 3-phosphate + Octadecanoyl-ACP (n-C18:0ACP) => 1-octadecanoyl-sn-glycerol 3-phosphate + Acyl carrier protein | cytoplasm | 2.3.1.15 | G_CUI44596__46__1 [CUI44596.1] | -
GPDDA5: Glycerophosphodiester phosphodiesterase (Glycerophosphoinositol) | H2O + Sn-Glycero-3-phospho-1-inositol => H+ + Glycerol 3-phosphate + Myo-Inositol | cytoplasm | 3.1.4.44 | G_CUI44170__46__1 [CUI44170.1] | -
GPDDA1pp: Glycerophosphodiester phosphodiesterase (Glycerophosphocholine) | H2O + Sn-Glycero-3-phosphocholine => H+ + Choline + Glycerol 3-phosphate | periplasm | 3.1.4.46, 3.1.4.2 | G_CUI44170__46__1 [CUI44170.1] | -
GPDDA3pp: Glycerophosphodiester phosphodiesterase (Glycerophosphoserine) | H2O + Glycerophosphoserine => H+ + L-Serine + Glycerol 3-phosphate | periplasm | 3.1.4.46 | G_CUI44170__46__1 [CUI44170.1] | -
GPDDA4: Glycerophosphodiester phosphodiesterase (Glycerophosphoglycerol) | Glycerophosphoglycerol + H2O => H+ + Glycerol 3-phosphate + Glycerol | cytoplasm | 3.1.4.46 | G_CUI44170__46__1 [CUI44170.1] | -
LPLIPAL2E180: Lysophospholipase L2 (2-acylglycerophosphoethanolamine, n-C18:0) | H2O + 2-Acyl-sn-glycero-3-phosphoethanolamine (n-C18:0) => H+ + Octadecanoate (n-C18:0) + Sn-Glycero-3-phosphoethanolamine | cytoplasm | 3.1.1.5 | G_CUJ68639__46__1 [CUJ68639.1] | -
GPDDA2: Glycerophosphodiester phosphodiesterase (Glycerophosphoethanolamine) | Sn-Glycero-3-phosphoethanolamine + H2O => H+ + Glycerol 3-phosphate + Ethanolamine | cytoplasm | 3.1.4.46, 3.1.4.2 | G_CUI44170__46__1 [CUI44170.1] | -
2AGPGAT180: 2-acyl-glycerophospho-glycerol acyltransferase (n-C18:0) | Octadecanoate (n-C18:0) + 2-Acyl-sn-glycero-3-phosphoglycerol (n-C18:0) + ATP => Diphosphate + Phosphatidylglycerol (dioctadecanoyl, n-C18:0) + AMP | cytoplasm | - | G_CUJ79012__46__1 [CUJ79012.1] | -
2AGPEAT180: 2-acyl-glycerophospho-ethanolamine acyltransferase (n-C18:0) | Octadecanoate (n-C18:0) + ATP + 2-Acyl-sn-glycero-3-phosphoethanolamine (n-C18:0) => Diphosphate + Phosphatidylethanolamine (dioctadecanoyl, n-C18:0) + AMP | cytoplasm | 2.3.1.40 | G_CUJ77602__46__1 [CUJ77602.1] or G_CUJ69935__46__1 [CUJ69935.1] or G_CUJ78228__46__1 [CUJ78228.1] or G_CUJ08288__46__1 [CUJ08288.1] or G_CUJ00708__46__1 [CUJ00708.1] or G_CUJ79012__46__1 [CUJ79012.1] | -
ALPATE160pp: Apolipoprotein N-acyltransferase (phosphatidylethanolamine, periplasm) | Applipoprotein + Phosphatidylethanolamine (dihexadecanoyl, n-C16:0) => Lipoprotein + 2-Acyl-sn-glycero-3-phosphoethanolamine (n-C16:0) | periplasm | - | G_CUI97554__46__1 [CUI97554.1] | -
PGPP140pp: Phosphatidylglycerol phosphate phosphatase (periplasm, n-C14:0) | H2O + Phosphatidylglycerophosphate (ditetradecanoyl, n-C14:0) => Phosphatidylglycerol (ditetradecanoyl, n-C14:0) + Phosphate | periplasm | - | G_CUI89315__46__1 [CUI89315.1] | -
CLPNS140pp: Cardiolipin synthase (periplasmic, n-C14:0) | 2 Phosphatidylglycerol (ditetradecanoyl, n-C14:0) <=> Cardiolipin (tetratetradecanoyl, n-C14:0) + Glycerol | periplasm | - | G_CUJ61309__46__1 [CUJ61309.1] or G_CUJ56007__46__1 [CUJ56007.1] or G_CUJ74628__46__1 [CUJ74628.1] | -
CLPNS181pp: Cardiolipin synthase (periplasmic, n-C18:1) | 2 Phosphatidylglycerol (dioctadec-11-enoyl, n-C18:1) <=> Glycerol + Cardiolipin (tetraoctadec-11-enoyl, n-C18:1) | periplasm | - | G_CUJ61309__46__1 [CUJ61309.1] or G_CUJ74628__46__1 [CUJ74628.1] | -
CLPNS141pp: Cardiolipin synthase (periplasmic, n-C14:1) | 2 Phosphatidylglycerol (ditetradec-7-enoyl, n-C14:1) <=> Cardiolipin (tetratetradec-7-enoyl, n-C14:1) + Glycerol | periplasm | - | G_CUJ61309__46__1 [CUJ61309.1] or G_CUJ56007__46__1 [CUJ56007.1] or G_CUJ74628__46__1 [CUJ74628.1] | -
CLPNS161pp: Cardiolipin synthase (periplasmic, n-C16:1) | 2 Phosphatidylglycerol (dihexadec-9-enoyl, n-C16:1) <=> Glycerol + Cardiolipin (tetrahexadec-9-enoyl, n-C16:1) | periplasm | - | - | -
CLPNH161pp: Cardiolipin hydrolase (periplasm, n-C16:1) | H2O + Cardiolipin (tetrahexadec-9-enoyl, n-C16:1) => H+ + 1,2-dihexadec-9-enoyl-sn-glycerol 3-phosphate + Phosphatidylglycerol (dihexadec-9-enoyl, n-C16:1) | periplasm | - | - | -
CLPNS180pp: Cardiolipin synthase (periplasmic, n-C18:0) | 2 Phosphatidylglycerol (dioctadecanoyl, n-C18:0) <=> Glycerol + Cardiolipin (tetraoctadecanoyl, n-C18:0) | periplasm | - | G_CUJ61309__46__1 [CUJ61309.1] | -
CLPNS120pp: Cardiolipin synthase (periplasmic, n-C12:0) | 2 Phosphatidylglycerol (didodecanoyl, n-C12:0) <=> Cardiolipin (tetradodecanoyl, n-C12:0) + Glycerol | periplasm | - | G_CUJ61309__46__1 [CUJ61309.1] | -
CLPNS160pp: Cardiolipin synthase (periplasmic, n-C16:0) | 2 Phosphatidylglycerol (dihexadecanoyl, n-C16:0) <=> Glycerol + Cardiolipin (tetrahexadecanoyl, n-C16:0) | periplasm | - | G_CUJ61309__46__1 [CUJ61309.1] | -
PGPP141pp: Phosphatidylglycerol phosphate phosphatase (periplasm, n-C14:1) | H2O + Phosphatidylglycerophosphate (ditetradec-7-enoyl, n-C14:1) => Phosphatidylglycerol (ditetradec-7-enoyl, n-C14:1) + Phosphate | periplasm | - | G_CUI89315__46__1 [CUI89315.1] | -
PLIPA2G141pp: Phospholipase A2 (phosphatidylglycerol, n-C14:1) (periplasm) | H2O + Phosphatidylglycerol (ditetradec-7-enoyl, n-C14:1) => H+ + Tetradecenoate (n-C14:1) + 1-Acyl-sn-glycero-3-phosphoglycerol (n-C14:1) | periplasm | - | G_CUJ74149__46__1 [CUJ74149.1] | -
LPLIPAL1G141pp: Lysophospholipase L1 (2-acylglycerophosphoglycerol, n-C14:1) (periplasm) | H2O + 1-Acyl-sn-glycero-3-phosphoglycerol (n-C14:1) => H+ + Tetradecenoate (n-C14:1) + Glycerophosphoglycerol | periplasm | - | G_CUI44087__46__1 [CUI44087.1] | -
GPDDA4pp: Glycerophosphodiester phosphodiesterase (Glycerophosphoglycerol) | H2O + Glycerophosphoglycerol => H+ + Glycerol + Glycerol 3-phosphate | periplasm | 3.1.4.46 | G_CUI44170__46__1 [CUI44170.1] | -
PGPP160pp: Phosphatidylglycerol phosphate phosphatase (periplasm, n-C16:0) | H2O + Phosphatidylglycerophosphate (dihexadecanoyl, n-C16:0) => Phosphatidylglycerol (dihexadecanoyl, n-C16:0) + Phosphate | periplasm | 3.1.3.27 | G_CUI89315__46__1 [CUI89315.1] | -